fluoroacetate and fluorothreonine biosynthesis in an organism or community that the file does not name
Subsystem of SRR22360832_bin.9 (ParkinsonLab/Chicken_microbiome), a genome-scale metabolic model of an organism or community that the file does not name. It holds 11 reactions and 2 genes.
The model file names no subsystems; reactions are grouped by the subsystem or pathway that their identifiers have in BiGG, VMH, KEGG or MetaCyc, so a group may be only a fragment of its pathway.

1. Adenosine:phosphate alpha-D-ribosyltransferase, EC 2.4.2.1
   Phosphate + Adenosine <-> Adenine + Ribose 1-phosphate  (cytosol)
   Genes: k141_229687_11223_11918

2. Deoxyadenosine:orthophosphate ribosyltransferase, EC 2.4.2.1
   Phosphate + Deoxyadenosine <-> Adenine + deoxyribose-1-phosphate  (cytosol)
   Genes: k141_229687_11223_11918

3. Deoxyguanosine:orthophosphate ribosyltransferase, EC 2.4.2.2, 2.4.2.4
   Phosphate + Deoxyguanosine <-> Guanine + deoxyribose-1-phosphate  (cytosol)
   Genes: k141_229687_11223_11918 or k141_233268_3814_4995

4. guanosine:phosphate alpha-D-ribosyltransferase, EC 2.4.2.1
   Phosphate + Guanosine <-> Ribose 1-phosphate + Guanine  (cytosol)
   Genes: k141_229687_11223_11918

5. inosine:phosphate alpha-D-ribosyltransferase, EC 2.4.2.1
   Phosphate + Inosine <-> Ribose 1-phosphate + HYXN  (cytosol)
   Genes: k141_229687_11223_11918

6. Deoxyinosine:orthophosphate ribosyltransferase, EC 2.4.2.2, 2.4.2.4
   Phosphate + Deoxyinosine <-> HYXN + deoxyribose-1-phosphate  (cytosol)
   Genes: k141_229687_11223_11918 or k141_233268_3814_4995

7. deoxyuridine:orthophosphate 2-deoxy-D-ribosyltransferase, EC 2.4.2.2, 2.4.2.4
   Phosphate + Deoxyuridine <-> deoxyribose-1-phosphate + Uracil  (cytosol)
   Genes: k141_229687_11223_11918 or k141_233268_3814_4995

8. purine-nucleoside:phosphate ribosyltransferase, EC 2.4.2.1
   Phosphate + Nebularine <-> Ribose 1-phosphate + Purine  (cytosol)
   Genes: k141_229687_11223_11918

9. N-Ribosylnicotinamide:orthophosphate ribosyltransferase, EC 2.4.2.1
   Phosphate + N-Ribosylnicotinamide -> H+ + Ribose 1-phosphate + Nicotinamide  (cytosol)
   Genes: k141_229687_11223_11918

10. Nicotinate D-ribonucleoside:orthophosphate ribosyltransferase, EC 2.4.2.1
   Phosphate + Nicotinate D-ribonucleoside -> H+ + Ribose 1-phosphate + Niacin  (cytosol)
   Genes: k141_229687_11223_11918

11. Xanthosine:orthophosphate ribosyltransferase, EC 2.4.2.1
   Phosphate + Xanthosine -> Ribose 1-phosphate + XAN  (cytosol)
   Genes: k141_229687_11223_11918

Genes: k141_229687_11223_11918, k141_233268_3814_4995